Path2Models BMID000000141415: Cyanoamino acid metabolism
Organism: Vibrio harveyi (strain ATCC BAA-1116 / BB120)
12 reactions and 19 genes.
The model assigns no subsystems; reactions are grouped by the KEGG pathway of their KEGG reaction, so a group may be only a fragment of its pathway. Arrows are two-way because the pipeline did not curate directions.

- (6R)-5,10-methylenetetrahydrofolate + H2O + glycine ⇌ L-serine + (6S)-5,6,7,8-tetrahydrofolate in the intracellular. 5,10-Methylenetetrahydrofolate:glycine hydroxymethyltransferase (EC 2.1.2.1), encoded by VIBHAR_01208 or VIBHAR_05971 or VIBHAR_05968 or MetaCyc_GJCH_4956_MONOMER or MetaCyc_GJCH_1199_MONOMER.
- H(+) + 2 H2O + alpha-aminopropionitrile ⇌ NH4(+) + alanine in the intracellular. alpha-Aminopropiononitrile aminohydrolase (EC 3.5.5.1), encoded by VIBHAR_03679.
- NH4(+) + L-aspartate(1-) ⇌ L-asparagine zwitterion + H2O in the intracellular. L-Asparagine amidohydrolase (EC 3.5.1.1, 3.5.1.38, 3.5.5.4), encoded by VIBHAR_03045 or VIBHAR_06515 or VIBHAR_01332 or MetaCyc_GJCH_5500_MONOMER or MetaCyc_GJCH_64_MONOMER or MetaCyc_GJCH_3035_MONOMER.
- H(+) + diphosphate(3-) + AMP + L-asparagine zwitterion ⇌ NH4(+) + ATP + L-aspartate(1-) in the intracellular. L-aspartate:ammonia ligase (AMP-forming) (EC 6.3.1.1, 6.3.5.4), encoded by VIBHAR_01332 or VIBHAR_03045 or VIBHAR_06515 or MetaCyc_GJCH_1322_MONOMER.
- 2 H2O + gamma-Amino-gamma-cyanobutanoate ⇌ NH4(+) + glutamate(1-) in the intracellular. gamma-Amino-gamma-cyanobutanoate aminohydrolase (EC 3.5.5.1), encoded by VIBHAR_03679.
- H2O + gamma-Glutamyl-beta-cyanoalanine ⇌ H(+) + 3-cyano-L-alaninate + L-glutamate in the intracellular. (5-Glutamyl)-peptide:amino-acid 5-glutamyltransferase (EC 2.3.2.2), encoded by VIBHAR_00348.
- H2O + gamma-glutamyl-beta-aminopropiononitrile ⇌ β-aminopropionitrile + L-glutamate in the intracellular. gamma-Glutamyl-beta-aminopropiononitrile amidohydrolase (EC 2.3.2.2), encoded by VIBHAR_00348.
- H2O + linamarin ⇌ beta-D-glucose + 2-hydroxy-2-methylpropanenitrile in the intracellular. RXN-5341.c (EC 3.2.1.21), encoded by VIBHAR_06938 or VIBHAR_07120 or MetaCyc_GJCH_5924_MONOMER or MetaCyc_GJCH_6106_MONOMER or MetaCyc_GJCH_6107_MONOMER.
- beta-D-glucose + (2R)-2-hydroxy-2-methylbutanenitrile ⇌ lotaustralin + H2O in the intracellular. RXN-9674.c (EC 3.2.1.21), encoded by VIBHAR_06938 or VIBHAR_07120 or MetaCyc_GJCH_5924_MONOMER or MetaCyc_GJCH_6106_MONOMER or MetaCyc_GJCH_6107_MONOMER.
- H2O + dhurrin ⇌ beta-D-glucose + (S)-4-hydroxymandelonitrile in the intracellular. RXN-9588.c (EC 3.2.1.-, 3.2.1.21), encoded by VIBHAR_06938 or VIBHAR_07120.
- H2O + (R)-amygdalin ⇌ (R)-prunasin + D-glucopyranose in the intracellular. amygdalin beta-glucosidase (EC 3.2.1.117, 3.2.1.21), encoded by VIBHAR_06938 or VIBHAR_07120.
- H2O + (R)-prunasin ⇌ mandelonitrile + D-glucopyranose in the intracellular. (R)-Prunasin beta-D-glucohydrolase (EC 3.2.1.118, 3.2.1.21), encoded by VIBHAR_06938 or VIBHAR_07120.

Genes: VIBHAR_03045, VIBHAR_06515, VIBHAR_01332, MetaCyc_GJCH_5500_MONOMER, MetaCyc_GJCH_64_MONOMER, MetaCyc_GJCH_3035_MONOMER, VIBHAR_01208, VIBHAR_05971, VIBHAR_05968, MetaCyc_GJCH_4956_MONOMER, MetaCyc_GJCH_1199_MONOMER, VIBHAR_03679, VIBHAR_00348, VIBHAR_06938, VIBHAR_07120, MetaCyc_GJCH_5924_MONOMER, MetaCyc_GJCH_6106_MONOMER, MetaCyc_GJCH_6107_MONOMER, MetaCyc_GJCH_1322_MONOMER